Aminoacyl-tRNA biosynthesis - Azoarcus sp. DN11
KEGG pathway azd00970
Organism: Azoarcus sp. DN11 (Prokaryotes > Bacteria > Betaproteobacteria > Azoarcus)
Derived from the reference map by orthology, which does not show that the pathway is active here.
Class: Genetic Information Processing > Translation

## Reactions
* L-Tyrosine => L-Tyrosyl-tRNA(Tyr). ATP + L-Tyrosine + tRNA(Tyr) <=> AMP + Diphosphate + L-Tyrosyl-tRNA(Tyr) (R02918, EC 6.1.1.1). Catalysed by tyrosyl-tRNA synthetase: CDA09_05575.
* L-Alanine => L-Alanyl-tRNA. ATP + L-Alanine + tRNA(Ala) <=> AMP + Diphosphate + L-Alanyl-tRNA (R03038, EC 6.1.1.7). Catalysed by alanyl-tRNA synthetase: CDA09_05375.
* L-Arginine => L-Arginyl-tRNA(Arg). ATP + L-Arginine + tRNA(Arg) <=> AMP + Diphosphate + L-Arginyl-tRNA(Arg) (R03646, EC 6.1.1.19). Catalysed by arginyl-tRNA synthetase: CDA09_02155.
* L-Asparaginyl-tRNA(Asn) => L-Aspartyl-tRNA(Asn). L-Asparaginyl-tRNA(Asn) + L-Glutamate + Orthophosphate + ADP <=> L-Aspartyl-tRNA(Asn) + L-Glutamine + ATP + H2O (R04212, EC 6.3.5.6). Catalysed by aspartyl-tRNA(Asn)/glutamyl-tRNA(Gln) amidotransferase subunit A: CDA09_00560; aspartyl-tRNA(Asn)/glutamyl-tRNA(Gln) amidotransferase subunit B: CDA09_00550; aspartyl-tRNA(Asn)/glutamyl-tRNA(Gln) amidotransferase subunit C: CDA09_00565.
* L-Cysteine => L-Cysteinyl-tRNA(Cys). ATP + L-Cysteine + tRNA(Cys) <=> AMP + Diphosphate + L-Cysteinyl-tRNA(Cys) (R03650, EC 6.1.1.16). Catalysed by cysteinyl-tRNA synthetase: CDA09_16365.
* L-Glutamine => Glutaminyl-tRNA. ATP + L-Glutamine + tRNA(Gln) <=> AMP + Diphosphate + Glutaminyl-tRNA (R03652, EC 6.1.1.18). Catalysed by glutaminyl-tRNA synthetase: CDA09_02785.
* Glutaminyl-tRNA => L-Glutamyl-tRNA(Gln). Glutaminyl-tRNA + L-Glutamate + Orthophosphate + ADP <=> L-Glutamyl-tRNA(Gln) + L-Glutamine + ATP + H2O (R03905, EC 6.3.5.7). Catalysed by aspartyl-tRNA(Asn)/glutamyl-tRNA(Gln) amidotransferase subunit A: CDA09_00560; aspartyl-tRNA(Asn)/glutamyl-tRNA(Gln) amidotransferase subunit B: CDA09_00550; aspartyl-tRNA(Asn)/glutamyl-tRNA(Gln) amidotransferase subunit C: CDA09_00565.
* Glycine => Glycyl-tRNA(Gly). ATP + Glycine + tRNA(Gly) <=> AMP + Diphosphate + Glycyl-tRNA(Gly) (R03654, EC 6.1.1.14). Catalysed by glycyl-tRNA synthetase alpha chain: glyQ (CDA09_04170); glycyl-tRNA synthetase beta chain: CDA09_04175.
* L-Histidine => L-Histidyl-tRNA(His). ATP + L-Histidine + tRNA(His) <=> AMP + Diphosphate + L-Histidyl-tRNA(His) (R03655, EC 6.1.1.21). Catalysed by histidyl-tRNA synthetase: CDA09_04425.
* L-Isoleucine => L-Isoleucyl-tRNA(Ile). ATP + L-Isoleucine + tRNA(Ile) <=> AMP + Diphosphate + L-Isoleucyl-tRNA(Ile) (R03656, EC 6.1.1.5). Catalysed by isoleucyl-tRNA synthetase: CDA09_03325.
* L-Leucine => L-Leucyl-tRNA. ATP + L-Leucine + tRNA(Leu) <=> AMP + Diphosphate + L-Leucyl-tRNA (R03657, EC 6.1.1.4). Catalysed by leucyl-tRNA synthetase: CDA09_03740.
* L-Lysine => L-Lysyl-tRNA. ATP + L-Lysine + tRNA(Lys) <=> AMP + Diphosphate + L-Lysyl-tRNA (R03658, EC 6.1.1.6). Catalysed by lysyl-tRNA synthetase, class II: lysS (CDA09_14545).
* L-Methionine => L-Methionyl-tRNA. ATP + L-Methionine + tRNA(Met) <=> AMP + Diphosphate + L-Methionyl-tRNA (R03659, EC 6.1.1.10). Catalysed by methionyl-tRNA synthetase: CDA09_03800.
* L-Methionyl-tRNA + 10-Formyltetrahydrofolate <=> Tetrahydrofolate + N-Formylmethionyl-tRNA (R03940, EC 2.1.2.9). Catalysed by methionyl-tRNA formyltransferase: CDA09_00270.
* L-Phenylalanine => L-Phenylalanyl-tRNA(Phe). ATP + L-Phenylalanine + tRNA(Phe) <=> AMP + Diphosphate + L-Phenylalanyl-tRNA(Phe) (R03660, EC 6.1.1.20). Catalysed by phenylalanyl-tRNA synthetase alpha chain: CDA09_17450; phenylalanyl-tRNA synthetase beta chain: CDA09_17445.
* L-Proline => L-Prolyl-tRNA(Pro). ATP + L-Proline + tRNA(Pro) <=> AMP + Diphosphate + L-Prolyl-tRNA(Pro) (R03661, EC 6.1.1.15). Catalysed by prolyl-tRNA synthetase: CDA09_05495.
* L-Serine => L-Seryl-tRNA(Ser). ATP + L-Serine + tRNA(Ser) <=> AMP + Diphosphate + L-Seryl-tRNA(Ser) (R03662, EC 6.1.1.11). Catalysed by seryl-tRNA synthetase: CDA09_16720.
* L-Threonine => L-Threonyl-tRNA(Thr). ATP + L-Threonine + tRNA(Thr) <=> AMP + Diphosphate + L-Threonyl-tRNA(Thr) (R03663, EC 6.1.1.3). Catalysed by threonyl-tRNA synthetase: CDA09_17470.
* L-Tryptophan => L-Tryptophanyl-tRNA(Trp). ATP + L-Tryptophan + tRNA(Trp) <=> AMP + Diphosphate + L-Tryptophanyl-tRNA(Trp) (R03664, EC 6.1.1.2). Catalysed by tryptophanyl-tRNA synthetase: CDA09_14320.
* L-Valine => L-Valyl-tRNA(Val). ATP + L-Valine + tRNA(Val) <=> AMP + Diphosphate + L-Valyl-tRNA(Val) (R03665, EC 6.1.1.9). Catalysed by valyl-tRNA synthetase: CDA09_08140.
* L-Aspartate => L-Aspartyl-tRNA(Asp). tRNA(Asp) + L-Aspartate + ATP <=> L-Aspartyl-tRNA(Asp) + Diphosphate + AMP (R05577, EC 6.1.1.12). Catalysed by aspartyl-tRNA synthetase: CDA09_17700.
* L-Glutamate => L-Glutamyl-tRNA(Glu). tRNA(Glu) + L-Glutamate + ATP <=> L-Glutamyl-tRNA(Glu) + Diphosphate + AMP (R05578, EC 6.1.1.17). Catalysed by glutamyl-tRNA synthetase: CDA09_12175.
* L-Serine => L-Seryl-tRNA(Sec). ATP + L-Serine + tRNA(Sec) <=> AMP + Diphosphate + L-Seryl-tRNA(Sec) (R08218, EC 6.1.1.11). Catalysed by seryl-tRNA synthetase: CDA09_16720.

## Other genes on the map
* CDA09_16535: tRNA-Ala [K14218]
* CDA09_03850: tRNA-Ala [K14218]
* CDA09_05595: tRNA-Ala [K14218]
* CDA09_06665: tRNA-Ala [K14218]
* CDA09_16550: tRNA-Ala [K14218]
* CDA09_02850: tRNA-Ala [K14218]
* CDA09_06965: tRNA-Ala [K14218]
* CDA09_16660: tRNA-Arg [K14219]
* CDA09_16705: tRNA-Arg [K14219]
* CDA09_00690: tRNA-Arg [K14219]
* CDA09_14250: tRNA-Arg [K14219]
* CDA09_02875: tRNA-Arg [K14219]
* CDA09_15355: tRNA-Asn [K14220]
* CDA09_15360: tRNA-Asn [K14220]
* CDA09_16525: tRNA-Asp [K14221]
* CDA09_16540: tRNA-Asp [K14221]
* CDA09_15005: tRNA-Cys [K14222]
* CDA09_04030: tRNA-Gln [K14223]
* CDA09_16545: tRNA-Glu [K14224]
* CDA09_16530: tRNA-Glu [K14224]
* CDA09_19610: tRNA-Gly [K14225]
* CDA09_21360: tRNA-Gly [K14225]
* CDA09_15010: tRNA-Gly [K14225]
* CDA09_15000: tRNA-Gly [K14225]
* CDA09_14245: tRNA-His [K14226]
* CDA09_02845: tRNA-Ile [K14227]
* CDA09_03845: tRNA-Ile [K14227]
* CDA09_06660: tRNA-Ile [K14227]
* CDA09_05590: tRNA-Ile [K14227]
* CDA09_14410: tRNA-Leu [K14228]
* CDA09_04485: tRNA-Leu [K14228]
* CDA09_00110: tRNA-Leu [K14228]
* CDA09_16235: tRNA-Leu [K14228]
* CDA09_18075: tRNA-Leu [K14228]
* CDA09_04480: tRNA-Leu [K14228]
* CDA09_20720: tRNA-Lys [K14229]
* CDA09_20715: tRNA-Lys [K14229]
* CDA09_04140: tRNA-Met [K14230]
* CDA09_03665: tRNA-Met [K14230]
* CDA09_08425: tRNA-Met [K14230]
* CDA09_04830: tRNA-Phe [K14231]
* CDA09_03080: tRNA-Pro [K14232]
* CDA09_17430: tRNA-Pro [K14232]
* CDA09_14255: tRNA-Pro [K14232]
* CDA09_16710: tRNA-Ser [K14233]
* CDA09_17185: tRNA-Ser [K14233]
* CDA09_17355: tRNA-Ser [K14233]
* CDA09_08960: tRNA-Ser [K14233]
* CDA09_03555: tRNA-Thr [K14234]
* CDA09_08850: tRNA-Thr [K14234]
* CDA09_19605: tRNA-Thr [K14234]
* CDA09_19595: tRNA-Trp [K14235]
* CDA09_19615: tRNA-Tyr [K14236]
* CDA09_17475: tRNA-Val [K14237]
* CDA09_12185: tRNA-Val [K14237]
* CDA09_15735: tRNA-Val [K14237]
* CDA09_12180: tRNA-Val [K14237]
